Carbon metabolism - Ruegeria sp. AD91A
KEGG pathway rua01200
Organism: Ruegeria sp. AD91A (Prokaryotes > Bacteria > Alphaproteobacteria > Ruegeria)
The steps and any description are KEGG's general ones. This genome's genes are matched to them by orthology.
Class: Pathway map

Carbon metabolism is the most basic aspect of life. This map presents an overall view of central carbon metabolism, where the number of carbons is shown for each compound denoted by a circle, excluding a cofactor (CoA, CoM, THF, or THMPT) that is replaced by an asterisk. The map contains carbon utilization pathways of glycolysis (map00010), pentose phosphate pathway (map00030), and citrate cycle (map00020), and six known carbon fixation pathways (map00710 and map00720) as well as some pathways of methane metabolism (map00680). The six carbon fixation pathways are: (1) reductive pentose phosphate cycle (Calvin cycle) in plants and cyanobacteria that perform oxygenic photosynthesis, (2) reductive citrate cycle in photosynthetic green sulfur bacteria and some chemolithoautotrophs, (3) 3-hydroxypropionate bi-cycle in photosynthetic green nonsulfur bacteria, two variants of 4-hydroxybutyrate pathways in Crenarchaeota called (4) hydroxypropionate-hydroxybutyrate cycle and (5) dicarboxylate-hydroxybutyrate cycle, and (6) reductive acetyl-CoA pathway in methanogenic bacteria.

Ethylmalonyl pathway (module M00373, complete in this genome):
1. Acetyl-CoA <=> Acetoacetyl-CoA. 2 Acetyl-CoA <=> CoA + Acetoacetyl-CoA (R00238, EC 2.3.1.9). Catalysed by acetyl-CoA C-acetyltransferase: D1823_08715, D1823_12330, D1823_13750, D1823_16960.
2. Acetoacetyl-CoA <=> (R)-3-Hydroxybutanoyl-CoA. (R)-3-Hydroxybutanoyl-CoA + NADP+ <=> Acetoacetyl-CoA + NADPH + H+ (R01977, EC 1.1.1.36). Catalysed by acetoacetyl-CoA reductase: phbB (D1823_12335).
3. (R)-3-Hydroxybutanoyl-CoA <=> Crotonoyl-CoA. (R)-3-Hydroxybutanoyl-CoA <=> Crotonoyl-CoA + H2O (R03027, EC 4.2.1.55). Catalysed by 3-hydroxybutyryl-CoA dehydratase: D1823_18370.
4. Crotonoyl-CoA => (2S)-Ethylmalonyl-CoA. (2S)-Ethylmalonyl-CoA + NADP+ <=> Crotonoyl-CoA + CO2 + NADPH + H+ (R09291, EC 1.3.1.85). Catalysed by crotonyl-CoA carboxylase/reductase: ccrA (D1823_12085).
5. (2S)-Ethylmalonyl-CoA <=> (2R)-Ethylmalonyl-CoA (R09979, EC 5.1.99.1). Catalysed by methylmalonyl-CoA/ethylmalonyl-CoA epimerase: mce (D1823_00140).
6. (2R)-Ethylmalonyl-CoA <=> (2S)-Methylsuccinyl-CoA (R09292, EC 5.4.99.63). Catalysed by ethylmalonyl-CoA mutase: D1823_12095.
7. (2S)-Methylsuccinyl-CoA => 2-Methylfumaryl-CoA. (2S)-Methylsuccinyl-CoA + Electron-transferring flavoprotein <=> 2-Methylfumaryl-CoA + Reduced electron-transferring flavoprotein (R09293, EC 1.3.8.12). Catalysed by (2S)-methylsuccinyl-CoA dehydrogenase: D1823_10490.
8. 2-Methylfumaryl-CoA <=> L-erythro-3-Methylmalyl-CoA. L-erythro-3-Methylmalyl-CoA <=> 2-Methylfumaryl-CoA + H2O (R05076, EC 4.2.1.148). Catalysed by 2-methylfumaryl-CoA hydratase: D1823_12155.
9. L-erythro-3-Methylmalyl-CoA <=> Propanoyl-CoA + Glyoxylate. Propanoyl-CoA + Glyoxylate <=> L-erythro-3-Methylmalyl-CoA (R00934, EC 4.1.3.24). Catalysed by malyl-CoA/(S)-citramalyl-CoA lyase: D1823_18170, D1823_20490.
10. Glyoxylate <=> L-Malyl-CoA. L-Malyl-CoA <=> Acetyl-CoA + Glyoxylate (R00473, EC 4.1.3.24). Catalysed by malyl-CoA/(S)-citramalyl-CoA lyase: D1823_18170, D1823_20490.
11. L-Malyl-CoA => (S)-Malate. L-Malyl-CoA + H2O <=> (S)-Malate + CoA (R10612, EC 3.1.2.30). Catalysed by (3S)-malyl-CoA thioesterase: D1823_12170.
12. From the product of step 9: Propanoyl-CoA => (S)-Methylmalonyl-CoA. ATP + Propanoyl-CoA + HCO3- <=> ADP + Orthophosphate + (S)-Methylmalonyl-CoA (R01859, EC 6.4.1.3). Catalysed by propionyl-CoA carboxylase alpha subunit: D1823_01375; propionyl-CoA carboxylase beta subunit: D1823_01350.
13. (S)-Methylmalonyl-CoA => (R)-Methylmalonyl-CoA. (R)-Methylmalonyl-CoA <=> (S)-Methylmalonyl-CoA (R02765, EC 5.1.99.1). Catalysed by methylmalonyl-CoA/ethylmalonyl-CoA epimerase: mce.
14. (R)-Methylmalonyl-CoA <=> Succinyl-CoA (R00833, EC 5.4.99.2). Catalysed by methylmalonyl-CoA mutase: D1823_01385.

Citrate cycle (TCA cycle, Krebs cycle) (module M00009, complete in this genome):
1. Acetyl-CoA + Oxaloacetate <=> Citrate. Citrate + CoA <=> Acetyl-CoA + H2O + Oxaloacetate (R00351, EC 2.3.3.1). Catalysed by citrate synthase: gltA (D1823_04725).
2. Citrate => Isocitrate. Citrate <=> cis-Aconitate + H2O (R01325, EC 4.2.1.3). Catalysed by aconitate hydratase: acnA (D1823_03190); aconitate hydratase 2 / 2-methylisocitrate dehydratase: D1823_13210. Then: Isocitrate <=> cis-Aconitate + H2O (R01900, EC 4.2.1.3). Catalysed by aconitate hydratase: acnA; aconitate hydratase 2 / 2-methylisocitrate dehydratase: D1823_13210. Alternatively: Citrate <=> Isocitrate (R01324, EC 4.2.1.3). Catalysed by aconitate hydratase: acnA; aconitate hydratase 2 / 2-methylisocitrate dehydratase: D1823_13210.
3. Isocitrate => 2-Oxoglutarate. Isocitrate + NADP+ <=> Oxalosuccinate + NADPH + H+ (R01899, EC 1.1.1.42). Catalysed by isocitrate dehydrogenase: D1823_19620. Then: Oxalosuccinate <=> 2-Oxoglutarate + CO2 (R00268, EC 1.1.1.42). Catalysed by isocitrate dehydrogenase: D1823_19620. Alternatively: Isocitrate + NADP+ <=> 2-Oxoglutarate + CO2 + NADPH + H+ (R00267, EC 1.1.1.42). Catalysed by isocitrate dehydrogenase: D1823_19620.
4. 2-Oxoglutarate + Enzyme N6-(lipoyl)lysine => [Dihydrolipoyllysine-residue succinyltransferase] S-succinyldihydrolipoyllysine. 2-Oxoglutarate + Thiamin diphosphate <=> 3-Carboxy-1-hydroxypropyl-ThPP + CO2 (R00621, EC 1.2.4.2). Catalysed by 2-oxoglutarate dehydrogenase E1 component: D1823_12220. Then: 3-Carboxy-1-hydroxypropyl-ThPP + Enzyme N6-(lipoyl)lysine <=> [Dihydrolipoyllysine-residue succinyltransferase] S-succinyldihydrolipoyllysine + Thiamin diphosphate (R03316, EC 1.2.4.2). Catalysed by 2-oxoglutarate dehydrogenase E1 component: D1823_12220. Alternatively: 2-Oxoglutarate + Enzyme N6-(lipoyl)lysine <=> [Dihydrolipoyllysine-residue succinyltransferase] S-succinyldihydrolipoyllysine + CO2 (R01700, EC 1.2.4.2). Catalysed by 2-oxoglutarate dehydrogenase E1 component: D1823_12220.
5. [Dihydrolipoyllysine-residue succinyltransferase] S-succinyldihydrolipoyllysine => Succinyl-CoA + Enzyme N6-(dihydrolipoyl)lysine. Succinyl-CoA + Enzyme N6-(dihydrolipoyl)lysine <=> CoA + [Dihydrolipoyllysine-residue succinyltransferase] S-succinyldihydrolipoyllysine (R02570, EC 2.3.1.61). Catalysed by 2-oxoglutarate dehydrogenase E2 component (dihydrolipoamide succinyltransferase): D1823_12225.
6. Enzyme N6-(dihydrolipoyl)lysine => Enzyme N6-(lipoyl)lysine. Enzyme N6-(dihydrolipoyl)lysine + NAD+ <=> Enzyme N6-(lipoyl)lysine + NADH + H+ (R07618, EC 1.8.1.4). Catalysed by dihydrolipoyl dehydrogenase: lpdA (D1823_03600), lpdA (D1823_12235), lpdA (D1823_20450).
7. Succinyl-CoA <=> Succinate. ATP + Succinate + CoA <=> ADP + Orthophosphate + Succinyl-CoA (R00405, EC 6.2.1.5). Catalysed by succinyl-CoA synthetase alpha subunit: D1823_12205; succinyl-CoA synthetase beta subunit: D1823_12195.
8. Succinate <=> Fumarate. Quinone + Succinate <=> Hydroquinone + Fumarate (R02164, EC 1.3.5.1). Catalysed by succinate dehydrogenase flavoprotein subunit: D1823_12135; succinate dehydrogenase iron-sulfur subunit: D1823_12120; succinate dehydrogenase cytochrome b subunit: sdhC (D1823_12145); succinate dehydrogenase membrane anchor subunit: sdhD (D1823_12140).
9. Fumarate <=> (S)-Malate. (S)-Malate <=> Fumarate + H2O (R01082, EC 4.2.1.2). Catalysed by fumarate hydratase, class II: fumC (D1823_05840).
10. (S)-Malate <=> Oxaloacetate. (S)-Malate + NAD+ <=> Oxaloacetate + NADH + H+ (R00342, EC 1.1.1.37). Catalysed by malate dehydrogenase: D1823_08245, mdh (D1823_12185).

Glycolysis, core module involving three-carbon compounds (module M00002, complete in this genome):
1. Glycerone phosphate <=> D-Glyceraldehyde 3-phosphate. D-Glyceraldehyde 3-phosphate <=> Glycerone phosphate (R01015, EC 5.3.1.1). Catalysed by triosephosphate isomerase (TIM): D1823_06185.
2. D-Glyceraldehyde 3-phosphate <=> 3-Phospho-D-glyceroyl phosphate. D-Glyceraldehyde 3-phosphate + Orthophosphate + NAD+ <=> 3-Phospho-D-glyceroyl phosphate + NADH + H+ (R01061, EC 1.2.1.12). Catalysed by glyceraldehyde 3-phosphate dehydrogenase (phosphorylating): gap (D1823_06045), gap (D1823_06050), D1823_09950.
3. 3-Phospho-D-glyceroyl phosphate <=> 3-Phospho-D-glycerate. ATP + 3-Phospho-D-glycerate <=> ADP + 3-Phospho-D-glyceroyl phosphate (R01512, EC 2.7.2.3). Catalysed by phosphoglycerate kinase: D1823_03530.
4. 3-Phospho-D-glycerate <=> 2-Phospho-D-glycerate. 2-Phospho-D-glycerate <=> 3-Phospho-D-glycerate (R01518, EC 5.4.2.12). Catalysed by 2,3-bisphosphoglycerate-independent phosphoglycerate mutase: D1823_19240.
5. 2-Phospho-D-glycerate <=> Phosphoenolpyruvate. 2-Phospho-D-glycerate <=> Phosphoenolpyruvate + H2O (R00658, EC 4.2.1.11). Catalysed by enolase 1/2/3: D1823_04010.
6. Phosphoenolpyruvate => Pyruvate. ATP + Pyruvate <=> ADP + Phosphoenolpyruvate (R00200, EC 2.7.1.40). Catalysed by pyruvate kinase: pyk (D1823_10990).

Pentose phosphate pathway, non-oxidative phase, fructose-6P => ribose-5P (module M00007, complete in this genome):
1. D-Fructose 6-phosphate + D-Glyceraldehyde 3-phosphate <=> D-Erythrose 4-phosphate + D-Xylulose 5-phosphate (R01067, EC 2.2.1.1). Catalysed by transketolase: tkt (D1823_06030).
2. D-Erythrose 4-phosphate + D-Fructose 6-phosphate <=> Sedoheptulose 7-phosphate + D-Glyceraldehyde 3-phosphate. Sedoheptulose 7-phosphate + D-Glyceraldehyde 3-phosphate <=> D-Erythrose 4-phosphate + D-Fructose 6-phosphate (R08575, EC 2.2.1.2). Catalysed by transaldolase: fsa (D1823_09835).
3. Sedoheptulose 7-phosphate + D-Glyceraldehyde 3-phosphate <=> D-Ribose 5-phosphate + D-Xylulose 5-phosphate (R01641, EC 2.2.1.1). Catalysed by transketolase: tkt.
4. D-Xylulose 5-phosphate <=> D-Ribulose 5-phosphate. D-Ribulose 5-phosphate <=> D-Xylulose 5-phosphate (R01529, EC 5.1.3.1). Catalysed by ribulose-phosphate 3-epimerase: D1823_10375.
5. D-Ribulose 5-phosphate <=> D-Ribose 5-phosphate. D-Ribose 5-phosphate <=> D-Ribulose 5-phosphate (R01056, EC 5.3.1.6). Catalysed by ribose 5-phosphate isomerase A: rpiA (D1823_07785); ribose 5-phosphate isomerase B: rpiB (D1823_18325).

Entner-Doudoroff pathway, glucose-6P => glyceraldehyde-3P + pyruvate (module M00008, complete in this genome):
1. beta-D-Glucose 6-phosphate => D-Glucono-1,5-lactone 6-phosphate. beta-D-Glucose 6-phosphate + NADP+ <=> D-Glucono-1,5-lactone 6-phosphate + NADPH + H+ (R02736, EC 1.1.1.363, 1.1.1.49). Catalysed by glucose-6-phosphate 1-dehydrogenase: zwf (D1823_04560), zwf (D1823_09470).
2. D-Glucono-1,5-lactone 6-phosphate => 6-Phospho-D-gluconate. D-Glucono-1,5-lactone 6-phosphate + H2O <=> 6-Phospho-D-gluconate (R02035, EC 3.1.1.31). Catalysed by 6-phosphogluconolactonase: pgl (D1823_04565).
3. 6-Phospho-D-gluconate => 2-Dehydro-3-deoxy-6-phospho-D-gluconate. 6-Phospho-D-gluconate <=> 2-Dehydro-3-deoxy-6-phospho-D-gluconate + H2O (R02036, EC 4.2.1.12). Catalysed by phosphogluconate dehydratase: D1823_09465.
4. 2-Dehydro-3-deoxy-6-phospho-D-gluconate <=> D-Glyceraldehyde 3-phosphate + Pyruvate (R05605, EC 4.1.2.14). Catalysed by 2-dehydro-3-deoxyphosphogluconate aldolase / (4S)-4-hydroxy-2-oxoglutarate aldolase: D1823_09460.

Glycine cleavage system (module M00621, complete in this genome):
1. Glycine + Lipoylprotein <=> [Protein]-S8-aminomethyldihydrolipoyllysine + CO2 (R03425, EC 1.4.4.2). Catalysed by glycine cleavage system P protein (glycine dehydrogenase): gcvP (D1823_16495), gcvP (D1823_20480).
2. [Protein]-S8-aminomethyldihydrolipoyllysine + Tetrahydrofolate <=> Dihydrolipoylprotein + 5,10-Methylenetetrahydrofolate + Ammonia (R04125, EC 2.1.2.10). Catalysed by glycine cleavage system T protein (aminomethyltransferase): gcvT (D1823_16485), gcvT (D1823_20470).
3. Dihydrolipoylprotein => Lipoylprotein. Dihydrolipoylprotein + NAD+ <=> Lipoylprotein + NADH + H+ (R03815, EC 1.8.1.4). Catalysed by dihydrolipoyl dehydrogenase: lpdA.
4. From the substrate of step 2: Glycine + Tetrahydrofolate => Ammonia + 5,10-Methylenetetrahydrofolate. Glycine + Tetrahydrofolate + NAD+ <=> 5,10-Methylenetetrahydrofolate + Ammonia + CO2 + NADH + H+ (R01221, EC 1.4.1.27). Catalysed by glycine cleavage system P protein (glycine dehydrogenase): gcvP; dihydrolipoyl dehydrogenase: lpdA; glycine cleavage system T protein (aminomethyltransferase): gcvT; glycine cleavage system H protein: gcvH (D1823_16490), gcvH (D1823_20475).

Serine biosynthesis, glycerate-3P => serine (module M00020, complete in this genome):
1. 3-Phospho-D-glycerate => 3-Phosphonooxypyruvate. 3-Phospho-D-glycerate + NAD+ <=> 3-Phosphonooxypyruvate + NADH + H+ (R01513, EC 1.1.1.95). Catalysed by D-3-phosphoglycerate dehydrogenase / 2-oxoglutarate reductase: D1823_00705, D1823_11245, D1823_16505.
2. 3-Phosphonooxypyruvate => O-Phospho-L-serine. O-Phospho-L-serine + 2-Oxoglutarate <=> 3-Phosphonooxypyruvate + L-Glutamate (R04173, EC 2.6.1.52). Catalysed by phosphoserine aminotransferase: D1823_16500.
3. O-Phospho-L-serine => L-Serine. O-Phospho-L-serine + H2O <=> L-Serine + Orthophosphate (R00582, EC 3.1.3.3). Catalysed by phosphoserine phosphatase: serB (D1823_16515).

Cysteine biosynthesis, serine => cysteine (module M00021, complete in this genome):
1. L-Serine => O-Acetyl-L-serine. L-Serine + Acetyl-CoA <=> O-Acetyl-L-serine + CoA (R00586, EC 2.3.1.30). Catalysed by serine O-acetyltransferase: cysE (D1823_03495).
2. O-Acetyl-L-serine + Hydrogen sulfide => L-Cysteine. O-Acetyl-L-serine + Hydrogen sulfide <=> L-Cysteine + Acetate (R00897, EC 2.5.1.47). Catalysed by cysteine synthase: D1823_01845, D1823_06730, D1823_13495, D1823_13765.

Phosphate acetyltransferase-acetate kinase pathway, acetyl-CoA => acetate (module M00579, complete in this genome):
1. Acetyl-CoA <=> Acetyl phosphate. Acetyl-CoA + Orthophosphate <=> CoA + Acetyl phosphate (R00230, EC 2.3.1.8). Catalysed by phosphate acetyltransferase: pta (D1823_17105).
2. Acetyl phosphate <=> Acetate. ATP + Acetate <=> ADP + Acetyl phosphate (R00315, EC 2.7.2.1). Catalysed by acetate kinase: D1823_19925.

CAM (Crassulacean acid metabolism), light (module M00169, complete in this genome):
1. (S)-Malate <=> Pyruvate + CO2. (S)-Malate + NADP+ <=> Pyruvate + CO2 + NADPH + H+ (R00216, EC 1.1.1.40). Catalysed by malate dehydrogenase (oxaloacetate-decarboxylating)(NADP+): D1823_08780, D1823_14815.
2. Pyruvate => Phosphoenolpyruvate. ATP + Pyruvate + Orthophosphate <=> AMP + Phosphoenolpyruvate + Diphosphate (R00206, EC 2.7.9.1). Catalysed by pyruvate, orthophosphate dikinase: D1823_07540.

3-Hydroxypropionate bi-cycle (module M00376, partly present):
1. Acetyl-CoA => Malonyl-CoA. ATP + Acetyl-CoA + HCO3- <=> ADP + Orthophosphate + Malonyl-CoA (R00742, EC 6.4.1.2). Catalysed by acetyl-CoA carboxylase, biotin carboxylase subunit: accC (D1823_09215); acetyl-CoA carboxylase carboxyl transferase subunit alpha: D1823_18150; acetyl-CoA carboxylase carboxyl transferase subunit beta: D1823_19280; acetyl-CoA carboxylase biotin carboxyl carrier protein: accB (D1823_09210).
2. Malonyl-CoA => 3-Oxopropanoate. Reaction R00740. No gene is listed for this step.
3. 3-Oxopropanoate => 3-Hydroxypropanoate. Reaction R09289. No gene is listed for this step.
4. 3-Hydroxypropanoate => 3-Hydroxypropionyl-CoA. Reaction R09286. No gene is listed for this step.
5. 3-Hydroxypropionyl-CoA => Propenoyl-CoA. 3-Hydroxypropionyl-CoA <=> Propenoyl-CoA + H2O (R03045, EC 4.2.1.17). Catalysed by 3-hydroxyacyl-CoA dehydrogenase / enoyl-CoA hydratase / 3-hydroxybutyryl-CoA epimerase: D1823_08725.
6. Propenoyl-CoA => Propanoyl-CoA. Reaction R00919. No gene is listed for this step.
7. Propanoyl-CoA => (S)-Methylmalonyl-CoA. Reaction R01859 (D1823_01375, D1823_01350), as in step 12 of module M00373.
8. (S)-Methylmalonyl-CoA => (R)-Methylmalonyl-CoA. Reaction R02765 (mce), as in step 13 of module M00373.
9. (R)-Methylmalonyl-CoA => Succinyl-CoA. Reaction R00833 (D1823_01385), as in step 14 of module M00373.
10. Succinyl-CoA <=> Succinate. Reaction R00406. No gene is listed for this step.
11. Succinate <=> Fumarate. Reaction R02164 (D1823_12135, D1823_12120, sdhC, sdhD), as in step 8 of module M00009.
12. Fumarate <=> (S)-Malate. Reaction R01082 (fumC), as in step 9 of module M00009.
13. (S)-Malate <=> L-Malyl-CoA. Reaction R00406. No gene is listed for this step.
14. L-Malyl-CoA <=> Acetyl-CoA + Glyoxylate. Reaction R00473 (D1823_18170, D1823_20490), as in step 10 of module M00373.
15. From the product of step 6: Propanoyl-CoA <=> L-erythro-3-Methylmalyl-CoA. Reaction R00934 (D1823_18170, D1823_20490), as in step 9 of module M00373.
16. L-erythro-3-Methylmalyl-CoA <=> 2-Methylfumaryl-CoA. Reaction R05076 (D1823_12155), as in step 8 of module M00373.
17. 2-Methylfumaryl-CoA => 3-Methylfumaryl-CoA. Reaction R09283. No gene is listed for this step.
18. 3-Methylfumaryl-CoA => (3S)-Citramalyl-CoA. 3-Methylfumaryl-CoA + H2O <=> (3S)-Citramalyl-CoA (R09282, EC 4.2.1.153). Catalysed by 3-methylfumaryl-CoA hydratase: D1823_17060.
19. (3S)-Citramalyl-CoA <=> Acetyl-CoA + Pyruvate (R00237, EC 4.1.3.25). Catalysed by malyl-CoA/(S)-citramalyl-CoA lyase: D1823_18170, D1823_20490.

Reductive pentose phosphate cycle (Calvin cycle) (module M00165, partly present):
1. CO2 + D-Ribulose 1,5-bisphosphate => 3-Phospho-D-glycerate. Reaction R00024. No gene is listed for this step.
2. 3-Phospho-D-glycerate <=> 3-Phospho-D-glyceroyl phosphate. Reaction R01512 (D1823_03530), as in step 3 of module M00002.
3. 3-Phospho-D-glyceroyl phosphate <=> D-Glyceraldehyde 3-phosphate. Reaction R01061 (gap, D1823_09950), as in step 2 of module M00002.
4. D-Glyceraldehyde 3-phosphate <=> Glycerone phosphate. Reaction R01015 (D1823_06185), as in step 1 of module M00002.
5. D-Glyceraldehyde 3-phosphate + Glycerone phosphate <=> D-Fructose 1,6-bisphosphate. D-Fructose 1,6-bisphosphate <=> Glycerone phosphate + D-Glyceraldehyde 3-phosphate (R01068, EC 4.1.2.13). Catalysed by fructose-bisphosphate aldolase, class I: D1823_05860; fructose-bisphosphate aldolase, class II: D1823_17740.
6. D-Fructose 1,6-bisphosphate => D-Fructose 6-phosphate. D-Fructose 1,6-bisphosphate + H2O <=> D-Fructose 6-phosphate + Orthophosphate (R00762, EC 3.1.3.11). Catalysed by fructose-1,6-bisphosphatase II / sedoheptulose-1,7-bisphosphatase: glpX (D1823_08075).
7. D-Fructose 6-phosphate + D-Glyceraldehyde 3-phosphate <=> D-Erythrose 4-phosphate + D-Xylulose 5-phosphate. Reaction R01067 (tkt), as in step 1 of module M00007.
8. D-Erythrose 4-phosphate + Glycerone phosphate => Sedoheptulose 1,7-bisphosphate. Sedoheptulose 1,7-bisphosphate <=> Glycerone phosphate + D-Erythrose 4-phosphate (R01829, EC 4.1.2.13). Catalysed by fructose-bisphosphate aldolase, class I: D1823_05860; fructose-bisphosphate aldolase, class II: D1823_17740.
9. From the product of step 7: D-Erythrose 4-phosphate + D-Fructose 6-phosphate <=> Sedoheptulose 7-phosphate + D-Glyceraldehyde 3-phosphate. Reaction R08575 (fsa), as in step 2 of module M00007.
10. From the product of step 8: Sedoheptulose 1,7-bisphosphate => Sedoheptulose 7-phosphate. Sedoheptulose 1,7-bisphosphate + H2O <=> Sedoheptulose 7-phosphate + Orthophosphate (R01845, EC 3.1.3.11, 3.1.3.37). Catalysed by fructose-1,6-bisphosphatase II / sedoheptulose-1,7-bisphosphatase: glpX.
11. Sedoheptulose 7-phosphate + D-Glyceraldehyde 3-phosphate <=> D-Ribose 5-phosphate + D-Xylulose 5-phosphate. Reaction R01641 (tkt), as in step 3 of module M00007.
12. D-Ribose 5-phosphate <=> D-Ribulose 5-phosphate. Reaction R01056 (rpiA, rpiB), as in step 5 of module M00007.
13. From the product of step 11: D-Xylulose 5-phosphate <=> D-Ribulose 5-phosphate. Reaction R01529 (D1823_10375), as in step 4 of module M00007.
14. D-Ribulose 5-phosphate => D-Ribulose 1,5-bisphosphate. Reaction R01523. No gene is listed for this step.

Pentose phosphate pathway (Pentose phosphate cycle) (module M00004, partly present):
1. beta-D-Glucose 6-phosphate => D-Glucono-1,5-lactone 6-phosphate. Reaction R02736 (zwf), as in step 1 of module M00008. Alternatively: beta-D-Glucose 6-phosphate + NAD+ <=> D-Glucono-1,5-lactone 6-phosphate + NADH + H+ (R10907, EC 1.1.1.363, 1.1.1.388). Catalysed by glucose-6-phosphate 1-dehydrogenase: zwf; NAD+ dependent glucose-6-phosphate dehydrogenase: D1823_00645.
2. D-Glucono-1,5-lactone 6-phosphate => 6-Phospho-D-gluconate. Reaction R02035 (pgl), as in step 2 of module M00008.
3. 6-Phospho-D-gluconate => D-Ribulose 5-phosphate. Reaction R01528 or R10221. No gene is listed for this step.
4. D-Ribulose 5-phosphate <=> D-Xylulose 5-phosphate. Reaction R01529 (D1823_10375), as in step 4 of module M00007.
5. From the product of step 3: D-Ribulose 5-phosphate <=> D-Ribose 5-phosphate. Reaction R01056 (rpiA, rpiB), as in step 5 of module M00007.
6. D-Ribose 5-phosphate + D-Xylulose 5-phosphate <=> Sedoheptulose 7-phosphate + D-Glyceraldehyde 3-phosphate. Reaction R01641 (tkt), as in step 3 of module M00007.
7. Sedoheptulose 7-phosphate + D-Glyceraldehyde 3-phosphate <=> D-Erythrose 4-phosphate + D-Fructose 6-phosphate. Reaction R08575 (fsa), as in step 2 of module M00007.
8. D-Erythrose 4-phosphate + D-Xylulose 5-phosphate <=> D-Fructose 6-phosphate + D-Glyceraldehyde 3-phosphate. Reaction R01067 (tkt), as in step 1 of module M00007.
9. D-Fructose 6-phosphate <=> alpha-D-Glucose 6-phosphate. alpha-D-Glucose 6-phosphate <=> D-Fructose 6-phosphate (R13199, EC 5.3.1.9). Catalysed by glucose-6-phosphate isomerase: D1823_04570.
10. alpha-D-Glucose 6-phosphate <=> beta-D-Glucose 6-phosphate (R02739, EC 5.3.1.9). Catalysed by glucose-6-phosphate isomerase: D1823_04570.

Formaldehyde assimilation, serine pathway (module M00346, partly present):
1. Glycine => L-Serine. 5,10-Methylenetetrahydrofolate + Glycine + H2O <=> Tetrahydrofolate + L-Serine (R00945, EC 2.1.2.1). Catalysed by glycine hydroxymethyltransferase: D1823_08805, D1823_18715, D1823_20445, D1823_20495.
2. L-Serine => Hydroxypyruvate. L-Serine + Glyoxylate <=> Hydroxypyruvate + Glycine (R00588, EC 2.6.1.45). Catalysed by alanine-glyoxylate transaminase / serine-glyoxylate transaminase / serine-pyruvate transaminase: D1823_09455, D1823_21180.
3. Hydroxypyruvate => D-Glycerate. Reaction R01388. No gene is listed for this step.
4. D-Glycerate => 2-Phospho-D-glycerate. D-Glycerate + ATP <=> 2-Phospho-D-glycerate + ADP (R08572, EC 2.7.1.165). Catalysed by glycerate 2-kinase: D1823_01070.
5. 2-Phospho-D-glycerate <=> Phosphoenolpyruvate. Reaction R00658 (D1823_04010), as in step 5 of module M00002.
6. Phosphoenolpyruvate => Oxaloacetate. Reaction R00345. No gene is listed for this step.
7. Oxaloacetate <=> (S)-Malate. Reaction R00342 (D1823_08245, mdh), as in step 10 of module M00009.
8. (S)-Malate => L-Malyl-CoA. ATP + (S)-Malate + CoA <=> ADP + Orthophosphate + L-Malyl-CoA (R01256, EC 6.2.1.9). Catalysed by malate-CoA ligase subunit alpha: D1823_20505; malate-CoA ligase subunit beta: D1823_20510.
9. L-Malyl-CoA <=> Glyoxylate. Reaction R00473 (D1823_18170, D1823_20490), as in step 10 of module M00373.
10. Glyoxylate => Glycine. Reaction R00588 (D1823_09455, D1823_21180), as in step 2 of module M00346.

Further reactions:
Crotonoyl-CoA <=> (S)-3-Hydroxybutanoyl-CoA. (S)-3-Hydroxybutanoyl-CoA <=> Crotonoyl-CoA + H2O (R03026, EC 4.2.1.150, 4.2.1.17). Catalysed by short-chain-enoyl-CoA hydratase: D1823_13730, D1823_16815; 3-hydroxyacyl-CoA dehydrogenase / enoyl-CoA hydratase / 3-hydroxybutyryl-CoA epimerase: D1823_08725.
(S)-3-Hydroxybutanoyl-CoA <=> Acetoacetyl-CoA. (S)-3-Hydroxybutanoyl-CoA + NAD+ <=> Acetoacetyl-CoA + NADH + H+ (R01975, EC 1.1.1.35). Catalysed by 3-hydroxyacyl-CoA dehydrogenase / enoyl-CoA hydratase / 3-hydroxybutyryl-CoA epimerase: D1823_08725; 3-hydroxyacyl-CoA dehydrogenase: D1823_21405.
Pyruvate => Oxaloacetate. ATP + Pyruvate + HCO3- <=> ADP + Orthophosphate + Oxaloacetate (R00344, EC 6.4.1.1). Catalysed by pyruvate carboxylase: D1823_01620.
Glyoxylate + L-Glutamate => 2-Oxoglutarate + Glycine. Glycine + 2-Oxoglutarate <=> Glyoxylate + L-Glutamate (R00372, EC 2.6.1.44). Catalysed by alanine-glyoxylate transaminase / serine-glyoxylate transaminase / serine-pyruvate transaminase: D1823_09455, D1823_21180.
Glyoxylate => Glycine. L-Alanine + Glyoxylate <=> Pyruvate + Glycine (R00369, EC 2.6.1.44). Catalysed by alanine-glyoxylate transaminase / serine-glyoxylate transaminase / serine-pyruvate transaminase: D1823_09455, D1823_21180.
Acetate => Acetyl-CoA. ATP + Acetate + CoA <=> AMP + Diphosphate + Acetyl-CoA (R00235, EC 6.2.1.1). Catalysed by acetyl-CoA synthetase: D1823_02045, acs (D1823_07030).
Formate + Tetrahydrofolate => 10-Formyltetrahydrofolate. Tetrahydrofolate + Formate + ATP <=> ADP + Orthophosphate + 10-Formyltetrahydrofolate (R00943, EC 6.3.4.3). Catalysed by formate--tetrahydrofolate ligase: D1823_09735.
10-Formyltetrahydrofolate => 5,10-Methenyltetrahydrofolate. 5,10-Methenyltetrahydrofolate + H2O <=> 10-Formyltetrahydrofolate + H+ (R01655, EC 3.5.4.9). Catalysed by methylenetetrahydrofolate dehydrogenase (NADP+) / methenyltetrahydrofolate cyclohydrolase: folD (D1823_09725).
5,10-Methenyltetrahydrofolate => 5,10-Methylenetetrahydrofolate. 5,10-Methylenetetrahydrofolate + NADP+ <=> 5,10-Methenyltetrahydrofolate + NADPH (R01220, EC 1.5.1.5). Catalysed by methylenetetrahydrofolate dehydrogenase (NADP+) / methenyltetrahydrofolate cyclohydrolase: folD.
5,10-Methylenetetrahydrofolate => 5-Methyltetrahydrofolate. 5-Methyltetrahydrofolate + NAD+ <=> 5,10-Methylenetetrahydrofolate + NADH + H+ (R07168, EC 1.5.1.54). Catalysed by methylenetetrahydrofolate reductase (NADH): metF (D1823_00265), D1823_05050, D1823_18365.
3-Oxopropanoate => Acetyl-CoA. 3-Oxopropanoate + CoA + NAD+ <=> Acetyl-CoA + CO2 + NADH + H+ (R00705, EC 1.2.1.18, 1.2.1.27). Catalysed by malonate-semialdehyde dehydrogenase (acetylating) / methylmalonate-semialdehyde dehydrogenase: mmsA (D1823_06070).
3-Oxopropanoate => Acetyl-CoA. 3-Oxopropanoate + CoA + NADP+ <=> Acetyl-CoA + CO2 + NADPH + H+ (R00706, EC 1.2.1.18). Catalysed by malonate-semialdehyde dehydrogenase (acetylating) / methylmalonate-semialdehyde dehydrogenase: mmsA.
Trimethylamine => 2-(Methylthio)ethanesulfonate. Trimethylamine + Coenzyme M <=> 2-(Methylthio)ethanesulfonate + Dimethylamine (R09124, EC 2.1.1.250). Catalysed by trimethylamine---corrinoid protein Co-methyltransferase: D1823_00580, D1823_02240, D1823_02740, D1823_04835, D1823_06360, D1823_10245, D1823_18095.
2-Dehydro-3-deoxy-D-gluconate => 2-Dehydro-3-deoxy-6-phospho-D-gluconate. ATP + 2-Dehydro-3-deoxy-D-gluconate <=> ADP + 2-Dehydro-3-deoxy-6-phospho-D-gluconate (R01541, EC 2.7.1.45). Catalysed by 2-dehydro-3-deoxygluconokinase: D1823_06605.
Oxaloacetate => Phosphoenolpyruvate. ATP + Oxaloacetate <=> ADP + Phosphoenolpyruvate + CO2 (R00341, EC 4.1.1.49). Catalysed by phosphoenolpyruvate carboxykinase (ATP): D1823_10470.
D-Ribose 5-phosphate <=> 5-Phospho-alpha-D-ribose 1-diphosphate. ATP + D-Ribose 5-phosphate <=> AMP + 5-Phospho-alpha-D-ribose 1-diphosphate (R01049, EC 2.7.6.1). Catalysed by ribose-phosphate pyrophosphokinase: D1823_18330.
2-Oxoglutarate <=> L-Glutamate. L-Glutamate + NADP+ + H2O <=> 2-Oxoglutarate + Ammonia + NADPH + H+ (R00248, EC 1.4.1.3). Catalysed by glutamate dehydrogenase (NAD(P)+): D1823_08030.
(Z)-But-2-ene-1,2,3-tricarboxylate <=> (2S,3R)-3-Hydroxybutane-1,2,3-tricarboxylate. (2S,3R)-3-Hydroxybutane-1,2,3-tricarboxylate <=> (Z)-But-2-ene-1,2,3-tricarboxylate + H2O (R04425, EC 4.2.1.99). Catalysed by aconitate hydratase 2 / 2-methylisocitrate dehydratase: D1823_13210; aconitate hydratase A / 2-methylisocitrate dehydratase: acnA.
(S)-Malate <=> Acetyl-CoA + Glyoxylate. (S)-Malate + CoA <=> Acetyl-CoA + H2O + Glyoxylate (R00472, EC 2.3.3.9). Catalysed by malate synthase: D1823_01880.
Pyruvate => Acetyl-CoA. Pyruvate + CoA + NAD+ <=> Acetyl-CoA + CO2 + NADH + H+ (R00209, EC 1.2.1.104). Catalysed by pyruvate dehydrogenase E1 component subunit alpha: pdhA (D1823_03515); pyruvate dehydrogenase E1 component subunit beta: D1823_03510; pyruvate dehydrogenase E1 component: D1823_21365; dihydrolipoyl dehydrogenase: lpdA; pyruvate dehydrogenase E2 component (dihydrolipoyllysine-residue acetyltransferase): D1823_03505.
(S)-3-Hydroxybutanoyl-CoA <=> Acetoacetyl-CoA. (S)-3-Hydroxybutanoyl-CoA + NADP+ <=> Acetoacetyl-CoA + NADPH + H+ (R01976, EC 1.1.1.157). Catalysed by 3-hydroxybutyryl-CoA dehydrogenase: D1823_10430, D1823_11455.
2-Oxoglutarate => Succinyl-CoA. 2-Oxoglutarate + CoA + NAD+ <=> Succinyl-CoA + CO2 + NADH + H+ (R08549, EC 1.2.1.105). Catalysed by 2-oxoglutarate dehydrogenase E1 component: D1823_12220; dihydrolipoyl dehydrogenase: lpdA; 2-oxoglutarate dehydrogenase E2 component (dihydrolipoamide succinyltransferase): D1823_12225.
alpha-D-Glucose 6-phosphate <=> beta-D-Fructose 6-phosphate (R02740, EC 5.3.1.9). Catalysed by glucose-6-phosphate isomerase: D1823_04570.
L-Serine => Ammonia + Pyruvate. L-Serine <=> Pyruvate + Ammonia (R00220, EC 4.3.1.17, 4.3.1.19). Catalysed by L-serine dehydratase: D1823_07795; threonine dehydratase: D1823_10185, D1823_14850, D1823_16585.
Formate => CO2. Formate + NAD+ <=> H+ + CO2 + NADH (R00519, EC 1.17.1.9). Catalysed by formate dehydrogenase major subunit: D1823_07115, D1823_09965; formate dehydrogenase iron-sulfur subunit: D1823_07120; formate dehydrogenase subunit gamma: D1823_07130; formate dehydrogenase beta subunit: D1823_09970.
Dimethylamine => Methylamine. Dimethylamine + H2O + Electron-transferring flavoprotein <=> Methylamine + Formaldehyde + Reduced electron-transferring flavoprotein (R01588, EC 1.5.8.1). Catalysed by dimethylamine/trimethylamine dehydrogenase: D1823_18085.
Trimethylamine => Dimethylamine. Trimethylamine + H2O + Electron-transferring flavoprotein <=> Dimethylamine + Formaldehyde + Reduced electron-transferring flavoprotein (R02511, EC 1.5.8.2). Catalysed by dimethylamine/trimethylamine dehydrogenase: D1823_18085.
Formaldehyde => Formate. S-Formylglutathione + H2O <=> Formate + Glutathione (R00527, EC 3.1.2.12). Catalysed by S-formylglutathione hydrolase: fghA (D1823_18585), fghA (D1823_19320).
Formaldehyde => Formate. S-(Hydroxymethyl)glutathione + NAD+ <=> S-Formylglutathione + NADH + H+ (R06983, EC 1.1.1.284). Catalysed by S-(hydroxymethyl)glutathione dehydrogenase / alcohol dehydrogenase: D1823_15730, D1823_18580.

Modules complete in this genome:
Serine biosynthesis, glycerate-3P => serine (M00020)
Cysteine biosynthesis, serine => cysteine (M00021)
Citrate cycle, first carbon oxidation, oxaloacetate => 2-oxoglutarate (M00010)
Citrate cycle, second carbon oxidation, 2-oxoglutarate => oxaloacetate (M00011)
Glycolysis, core module involving three-carbon compounds (M00002)
PRPP biosynthesis, ribose-5P => PRPP (M00005)
Pentose phosphate pathway, non-oxidative phase, fructose-6P => ribose-5P (M00007)
Entner-Doudoroff pathway, glucose-6P => glyceraldehyde-3P + pyruvate (M00008)
Citrate cycle (TCA cycle, Krebs cycle) (M00009)
Ethylmalonyl pathway (M00373)
Propanoyl-CoA metabolism, propanoyl-CoA => succinyl-CoA (M00741)
Glycine cleavage system (M00621)
Phosphate acetyltransferase-acetate kinase pathway, acetyl-CoA => acetate (M00579)
Pyruvate oxidation, pyruvate => acetyl-CoA (M00307)
CAM (Crassulacean acid metabolism), light (M00169)
